One subsystem of GCA_000026225.1 (dienerlab/2026_strain_course), a genome-scale metabolic model of an organism or community that the file does not name: 3 reactions and 6 genes.

1. L-Threonine:NAD+ oxidoreductase, EC 1.1.1.103
   NAD + L-Threonine -> H+ + NADH + L-2-Amino-acetoacetate  (cytosol)
   Genes: CU928158_2_1886 or CU928158_2_3405 or CU928158_2_3656 or CU928158_2_3691 or CU928158_2_667

2. L-2-amino-3-oxobutanoate decarboxylation (spontaneous)
   H+ + L-2-Amino-acetoacetate -> CO2 + Aminoacetone  (cytosol)

3. (R)-1-Aminopropan-2-ol:NAD+ oxidoreductase, EC 1.1.1.75
   NAD + 1-Aminopropan-2-ol <-> H+ + NADH + Aminoacetone  (cytosol)
   Genes: CU928158_2_3604

Genes: CU928158_2_1886, CU928158_2_3405, CU928158_2_3656, CU928158_2_3691, CU928158_2_667, CU928158_2_3604

Subsystem: aminopropanol phosphate biosynthesis II